AGORA2 Prevotella denticola DSM20614: Arginine and proline metabolism
Organism: Prevotella denticola DSM20614
13 reactions and 12 genes.
Reactions are grouped by the subsystem they have in other AGORA2 strains.

1. 1-Pyrroline-4-hydroxy-2-carboxylate aminohydrolase (decyclizing) (1P4H2CBXLAH), EC 3.5.4.22
   1-Pyrroline-4-hydroxy-2-carboxylate + H2O + H+ ⇌ 2,5-Dioxopentanoate + Ammonium  (cytoplasm)
   Genes: g.207238.CDS.1516

2. N-acetylornithine carbamoyltransferase (ACOCT), EC 2.1.3.9
   N(2)-acetyl-L-ornithine + Carbamoyl phosphate → N-Acetyl-L-citrulline + phosphate  (cytoplasm)
   Genes: g.207238.CDS.702

3. arginine decarboxylase (ARGDC), EC 4.1.1.19
   L-arginine + H+ → agmatinium(2+) + CO2  (cytoplasm)
   Genes: g.207238.CDS.461

4. Agmantine deiminase (AGMD), EC 3.5.3.12
   agmatinium(2+) + H2O → N-Carbamoylputrescine + Ammonium  (cytoplasm)
   Genes: g.207238.CDS.1671

5. N-Carbamoylputrescine amidase (NCPTRCA), EC 3.5.1.53
   H2O + 2 H+ + N-Carbamoylputrescine → CO2 + Ammonium + Putrescine  (cytoplasm)
   Genes: g.207238.CDS.1570

6. L-Erythro-4-Hydroxyglutamate:2-Oxoglutarate Aminotransferase (EHGLAT), EC 2.6.1.1
   2-Oxoglutarate + erythro-4-hydroxy-L-glutamate(1-) → 4-hydroxy-2-oxoglutarate(2-) + L-glutamate  (cytoplasm)
   Genes: g.207238.CDS.1049 or g.207238.CDS.685 or g.207238.CDS.1066 or g.207238.CDS.1169

7. gamma-glutamyl-gamma aminobutyric acid dehydrogenase (GGGABADr), EC 1.2.1.-
   gamma-glutamyl-gamma-butyraldehyde + H2O + NADP+ ⇌ gamma-glutamyl-gamma aminobutyric acid + 2 H+ + NADPH  (cytoplasm)
   Genes: g.207238.CDS.2211

8. Gamma-glutamyl-gamma aminobutyric acid dehydrogenase, NAD (GGGABARr), EC 1.2.1.-
   gamma-glutamyl-gamma-butyraldehyde + H2O + NAD+ ⇌ gamma-glutamyl-gamma aminobutyric acid + 2 H+ + NADH  (cytoplasm)
   Genes: g.207238.CDS.2211

9. methylthioadenosine nucleosidase (MTAN), EC 3.2.2.16
   5-Methylthioadenosine + H2O → 5-Methylthio-D-ribose + Adenine  (cytoplasm)
   Genes: g.207238.CDS.1301 and g.207238.CDS.1301

10. Spermidine acetyltransferase (SPMDAT1), EC 2.3.1.57
   Acetyl-CoA + Spermidine → N(1)-acetylspermidinium(2+) + CoA + H+  (cytoplasm)
   Genes: g.207238.CDS.2238

11. Spermidine acetyltransferase (N8) (SPMDAT2), EC 2.3.1.57, 2.6.1.29
   Acetyl-CoA + Spermidine → CoA + H+ + N(8)-acetylspermidinium(2+)  (cytoplasm)
   Genes: g.207238.CDS.2238

12. N-succinyl-L-citrulline desuccinylase (spontaneous) (SUCCITRDSs)
   H2O + N-succinyl-L-citrulline → L-citrulline + H+ + Succinate  (cytoplasm)

13. putative succinylornthine synthesis (hypothetical reaction) (HYPSUCORNS)
   Ornithine + Succinate → H2O + N2-Succinyl-L-ornithine  (cytoplasm)

Genes: g.207238.CDS.1516, g.207238.CDS.702, g.207238.CDS.1671, g.207238.CDS.461, g.207238.CDS.1049, g.207238.CDS.685, g.207238.CDS.1066, g.207238.CDS.1169, g.207238.CDS.2211, g.207238.CDS.1301, g.207238.CDS.1570, g.207238.CDS.2238